A KEGG organism pathway
Organism: Cellvibrio sp. PSBB006 (Prokaryotes > Bacteria > other Gammaproteobacteria > Cellvibrio) (part 7 of 7)
The steps and any description are KEGG's general ones. This genome's genes are matched to them by orthology.

## Further reactions
- N1-[(S)-3-amino-3-carboxypropyl]agmatine <=> N1-(3-Aminopropyl)agmatine. N1-[(S)-3-amino-3-carboxypropyl]agmatine <=> N1-(3-Aminopropyl)agmatine + CO2 (R13284, EC 4.1.1.127). Catalysed by carboxyaminopropylagmatine decarboxylase: CBR65_01385.
- 3,4-Dihydroxymandelaldehyde <=> 3,4-Dihydroxyphenylethyleneglycol. 3,4-Dihydroxyphenylethyleneglycol + NAD+ <=> 3,4-Dihydroxymandelaldehyde + NADH + H+ (R04880, EC 1.1.1.1). Catalysed by S-(hydroxymethyl)glutathione dehydrogenase / alcohol dehydrogenase: CBR65_17075.
- 3'-Phosphoadenylyl sulfate <=> Adenylyl sulfate. 3'-Phosphoadenylyl sulfate + H2O <=> Adenylyl sulfate + Orthophosphate (R00508, EC 3.1.3.7). Catalysed by 3'(2'), 5'-bisphosphate nucleotidase: CBR65_15075.
- D-Galactose <=> D-Tagatose (R13545, EC 5.3.1.4). Catalysed by L-arabinose isomerase: CBR65_10745.
- Arabinan <=> L-Arabinose. Arabinan + H2O <=> Arabinan + L-Arabinose (R01762, EC 3.2.1.55). Catalysed by alpha-L-arabinofuranosidase: CBR65_20470.
- Lactose <=> alpha-D-Glucose + D-Galactose. Lactose + H2O <=> alpha-D-Glucose + D-Galactose (R01678, EC 3.2.1.23). Catalysed by beta-galactosidase: CBR65_16175.
- Raffinose <=> Sucrose. Raffinose + H2O <=> D-Galactose + Sucrose (R01103, EC 3.2.1.22). Catalysed by alpha-galactosidase: CBR65_15165, CBR65_18810, CBR65_18855.
- Melibiose <=> D-Glucose. Melibiose + H2O <=> D-Galactose + D-Glucose (R01101, EC 3.2.1.22). Catalysed by alpha-galactosidase: CBR65_15165, CBR65_18810, CBR65_18855.
- D-Gal alpha 1->6D-Gal alpha 1->6D-Glucose <=> D-Galactose. D-Gal alpha 1->6D-Gal alpha 1->6D-Glucose + H2O <=> D-Galactose + Melibiose (R05549, EC 3.2.1.22). Catalysed by alpha-galactosidase: CBR65_15165, CBR65_18810, CBR65_18855.
- Raffinose <=> Stachyose. Stachyose + H2O <=> Raffinose + D-Galactose (R03634, EC 3.2.1.22). Catalysed by alpha-galactosidase: CBR65_15165, CBR65_18810, CBR65_18855.
- sn-Glycerol 3-phosphate <=> Glycerone phosphate. sn-Glycerol 3-phosphate + NAD+ <=> Glycerone phosphate + NADH + H+ (R00842, EC 1.1.1.94). Catalysed by glycerol-3-phosphate dehydrogenase (NAD(P)+): CBR65_02495.
- sn-Glycerol 3-phosphate <=> Glycerone phosphate. sn-Glycerol 3-phosphate + NADP+ <=> Glycerone phosphate + NADPH + H+ (R00844, EC 1.1.1.94). Catalysed by glycerol-3-phosphate dehydrogenase (NAD(P)+): CBR65_02495.
- sn-Glycerol 3-phosphate <=> Glycerol. ATP + Glycerol <=> ADP + sn-Glycerol 3-phosphate (R00847, EC 2.7.1.30). Catalysed by glycerol kinase: CBR65_20845.
- 1-Organyl-2-lyso-sn-glycero-3-phosphocholine <=> 1-Radyl-2-acyl-sn-glycero-3-phosphocholine. 1-Radyl-2-acyl-sn-glycero-3-phosphocholine + H2O <=> 1-Organyl-2-lyso-sn-glycero-3-phosphocholine + Carboxylate (R07387, EC 3.1.1.4). Catalysed by phospholipase A1/A2: CBR65_08650.
- 1,2-Diacyl-sn-glycerol <=> Phosphatidate. ATP + 1,2-Diacyl-sn-glycerol <=> ADP + Phosphatidate (R02240, EC 2.7.1.107). Catalysed by diacylglycerol kinase (ATP): CBR65_00325.
- 1,2-Diacyl-sn-glycerol <=> 3-D-Glucosyl-1,2-diacylglycerol. UDP-glucose + 1,2-Diacyl-sn-glycerol <=> UDP + 3-D-Glucosyl-1,2-diacylglycerol (R02689, EC 2.4.1.315). Catalysed by processive 1,2-diacylglycerol beta-glucosyltransferase: CBR65_15955.
- 3-D-Glucosyl-1,2-diacylglycerol <=> Diglucosyldiacylglycerol. 3-D-Glucosyl-1,2-diacylglycerol + UDP-glucose <=> Diglucosyldiacylglycerol + UDP (R04377, EC 2.4.1.315). Catalysed by processive 1,2-diacylglycerol beta-glucosyltransferase: CBR65_15955.
- N-Acetyl-D-glucosamine 6-phosphate <=> D-Glucosamine 6-phosphate. N-Acetyl-D-glucosamine 6-phosphate + H2O <=> D-Glucosamine 6-phosphate + Acetate (R02059, EC 3.5.1.25). Catalysed by N-acetylglucosamine-6-phosphate deacetylase: CBR65_17815.
- Phytic acid <=> D-myo-Inositol 1,2,4,5,6-pentakisphosphate. Phytic acid + H2O <=> D-myo-Inositol 1,2,4,5,6-pentakisphosphate + Orthophosphate (R03371, EC 3.1.3.8). Catalysed by 3-phytase: CBR65_08845.
- Lactosylceramide <=> Globotriaosylceramide. H2O + Globotriaosylceramide <=> D-Galactose + Lactosylceramide (R05961, EC 3.2.1.22). Catalysed by alpha-galactosidase: CBR65_15165, CBR65_18810, CBR65_18855.
- Globotriaosylceramide <=> Globoside. H2O + Globoside <=> N-Acetyl-D-galactosamine + Globotriaosylceramide (R05963, EC 3.2.1.52). Catalysed by hexosaminidase: CBR65_07215, CBR65_11735, CBR65_17630.
- GM3 <=> GM2. GM2 + H2O <=> GM3 + N-Acetyl-D-galactosamine (R06004, EC 3.2.1.52). Catalysed by hexosaminidase: CBR65_07215, CBR65_11735, CBR65_17630.
- Pectate <=> 4-(4-Deoxy-alpha-D-gluc-4-enuronosyl)-D-galacturonate. Pectate <=> 4-(4-Deoxy-alpha-D-gluc-4-enuronosyl)-D-galacturonate + Pectate (R02361, EC 4.2.2.2). Catalysed by pectate lyase: CBR65_05030, CBR65_13460, CBR65_13645, CBR65_13650; pectate lyase C: CBR65_13510.
- 5-Dehydro-4-deoxy-D-glucuronate <=> (4S)-4,6-Dihydroxy-2,5-dioxohexanoate (R04383, EC 5.3.1.17). Catalysed by 4-deoxy-L-threo-5-hexosulose-uronate ketol-isomerase: CBR65_11485.
- CDP-diacylglycerol <=> Phosphatidylglycerophosphate. CDP-diacylglycerol + sn-Glycerol 3-phosphate <=> CMP + Phosphatidylglycerophosphate (R01801, EC 2.7.8.5). Catalysed by CDP-diacylglycerol---glycerol-3-phosphate 3-phosphatidyltransferase: CBR65_04610.
- Phosphatidylglycerophosphate <=> Phosphatidylglycerol. Phosphatidylglycerophosphate + H2O <=> Phosphatidylglycerol + Orthophosphate (R02029, EC 3.1.3.27). Catalysed by phosphatidylglycerophosphatase A: CBR65_18650.
- Cardiolipin <=> Phosphatidylglycerol. 2 Phosphatidylglycerol <=> Cardiolipin + Glycerol (R07390, EC 2.7.8.-). Catalysed by cardiolipin synthase A/B: CBR65_12305, CBR65_12535, CBR65_12545.
- D-Glucose 6-phosphate <=> D-Glucose. ATP + D-Glucose <=> ADP + D-Glucose 6-phosphate (R00299, EC 2.7.1.2). Catalysed by glucokinase: CBR65_06395.
- D-Glucose 6-phosphate <=> D-Fructose 6-phosphate (R00771, EC 5.3.1.9). Catalysed by glucose-6-phosphate isomerase: CBR65_07410.
- Lactosylceramide <=> Glucosylceramide. Lactosylceramide + H2O <=> Glucosylceramide + D-Galactose (R03355, EC 3.2.1.23). Catalysed by beta-galactosidase: CBR65_16175.
- Lactosylceramide sulfate <=> Gangliotriaosylceramide-II3 sulfate. Gangliotriaosylceramide-II3 sulfate + H2O <=> Lactosylceramide sulfate + N-Acetyl-D-galactosamine (R12963, EC 3.2.1.52). Catalysed by hexosaminidase: CBR65_07215, CBR65_11735, CBR65_17630.
- Cys-Gly <=> Glycine + L-Cysteine. Cys-Gly + H2O <=> L-Cysteine + Glycine (R00899, EC 3.4.11.1, 3.4.11.2). Catalysed by leucyl aminopeptidase: CBR65_05715; aminopeptidase N: CBR65_01730.
- Glutathione <=> R-S-Glutathione. RX + Glutathione <=> Halide + R-S-Glutathione (R03522, EC 2.5.1.18). Catalysed by glutathione S-transferase: CBR65_10470, CBR65_21475.
- R-S-Cysteinylglycine <=> S-Substituted L-cysteine. R-S-Cysteinylglycine + H2O <=> S-Substituted L-cysteine + Glycine (R04951, EC 3.4.11.1, 3.4.11.2). Catalysed by leucyl aminopeptidase: CBR65_05715; aminopeptidase N: CBR65_01730.
- Glutathione disulfide <=> Glutathione. 2 Glutathione + NADP+ <=> Glutathione disulfide + NADPH + H+ (R00115, EC 1.8.1.7). Catalysed by glutathione reductase (NADPH): CBR65_21755.
- Glutathione disulfide <=> Glutathione. Hydrogen peroxide + 2 Glutathione <=> Glutathione disulfide + 2 H2O (R00274, EC 1.11.1.9). Catalysed by glutathione peroxidase: CBR65_08040, CBR65_15085.
- L-Fucose <=> L-Fucono-1,5-lactone. L-Fucose + NAD+ <=> L-Fucono-1,5-lactone + NADH + H+ (R08926, EC 1.1.1.122). Catalysed by D-threo-aldose 1-dehydrogenase: CBR65_08585.
- L-Fucono-1,5-lactone <=> L-Fuconate. L-Fucono-1,5-lactone + H2O <=> L-Fuconate (R10689, EC 3.1.1.120). Catalysed by L-fucono-1,5-lactonase: CBR65_08595.
- Peptide <=> L-Proline. Peptide + H2O <=> L-Proline + Peptide (R00135, EC 3.4.11.5). Catalysed by proline iminopeptidase: CBR65_10930.
- 4-Hydroxy-2-oxoglutarate <=> Glyoxylate. 4-Hydroxy-2-oxoglutarate <=> Pyruvate + Glyoxylate (R00470, EC 4.1.3.42). Catalysed by 2-dehydro-3-deoxyphosphogluconate aldolase / (4S)-4-hydroxy-2-oxoglutarate aldolase: CBR65_07390.
- Formamide <=> Ammonia. Formamide + H2O <=> Formate + Ammonia (R00524, EC 3.5.1.49). Catalysed by formamidase: CBR65_20130.
- L-Asparagine <=> L-Aspartate. ATP + L-Aspartate + L-Glutamine + H2O <=> AMP + Diphosphate + L-Asparagine + L-Glutamate (R00578, EC 6.3.5.4). Catalysed by asparagine synthase (glutamine-hydrolysing): CBR65_12985.
- ITP <=> IMP. ITP + H2O <=> IMP + Diphosphate (R00720, EC 3.6.1.66). Catalysed by XTP/dITP diphosphohydrolase: CBR65_11505; nucleoside triphosphate diphosphatase: CBR65_21245.
- ITP <=> IDP. ATP + IDP <=> ADP + ITP (R00722, EC 2.7.4.6). Catalysed by nucleoside-diphosphate kinase: CBR65_05570.
- Ethanol <=> Acetaldehyde. Ethanol + NAD+ <=> Acetaldehyde + NADH + H+ (R00754, EC 1.1.1.1). Catalysed by S-(hydroxymethyl)glutathione dehydrogenase / alcohol dehydrogenase: CBR65_17075.
- ADP-ribose <=> D-Ribose 5-phosphate. ADP-ribose + H2O <=> AMP + D-Ribose 5-phosphate (R01054, EC 3.6.1.13, 3.6.1.-). Catalysed by ADP-ribose diphosphatase: CBR65_11650, CBR65_15825, nudF (CBR65_19180); ADP compounds hydrolase: CBR65_15070.
- 2-Oxosuccinamate <=> Oxaloacetate. 2-Oxosuccinamate + H2O <=> Oxaloacetate + Ammonia (R00348, EC 3.5.1.3). Catalysed by omega-amidase: CBR65_02540.
- 1,4-beta-D-Xylan <=> D-Xylose. D-Xylose + 1,4-beta-D-Xylan <=> 1,4-beta-D-Xylan + H2O (R01433, EC 3.2.1.37). Catalysed by xylan 1,4-beta-xylosidase: CBR65_03710, CBR65_13495, CBR65_18085.
- D-Xylose <=> D-Xylonolactone. D-Xylose + NAD+ <=> D-Xylonolactone + NADH + H+ (R01429, EC 1.1.1.175). Catalysed by D-xylose 1-dehydrogenase: CBR65_17060, CBR65_20420.
- D-Xylose <=> D-Xylulose (R01432, EC 5.3.1.5). Catalysed by xylose isomerase: CBR65_16790.
- Cob(I)alamin <=> Cobamide coenzyme. ATP + Cob(I)alamin <=> Triphosphate + Cobamide coenzyme (R01492, EC 2.5.1.17). Catalysed by cob(I)alamin adenosyltransferase: CBR65_19350.
- Deoxycytidine <=> dCMP. dCMP + H2O <=> Deoxycytidine + Orthophosphate (R01664, EC 3.1.3.5). Catalysed by 5'-nucleotidase: CBR65_04425, CBR65_10570; 5'-nucleotidase / UDP-sugar diphosphatase: CBR65_12350.
- Pyridoxal <=> Pyridoxamine. Pyridoxamine + H2O + Oxygen <=> Pyridoxal + Ammonia + Hydrogen peroxide (R01710, EC 1.4.3.5). Catalysed by pyridoxamine 5'-phosphate oxidase: CBR65_07580.
- Pyridoxal <=> Pyridoxine. Pyridoxine + Oxygen <=> Pyridoxal + Hydrogen peroxide (R01711, EC 1.4.3.5). Catalysed by pyridoxamine 5'-phosphate oxidase: CBR65_07580.
- (R)-S-Lactoylglutathione <=> (R)-Lactate. (R)-S-Lactoylglutathione + H2O <=> Glutathione + (R)-Lactate (R01736, EC 3.1.2.6). Catalysed by hydroxyacylglutathione hydrolase: CBR65_02905.
- O-Acetyl-L-homoserine <=> L-Homoserine. Acetyl-CoA + L-Homoserine <=> CoA + O-Acetyl-L-homoserine (R01776, EC 2.3.1.31). Catalysed by homoserine O-acetyltransferase/O-succinyltransferase: CBR65_11535.
- D-Glucosamine <=> D-Glucosamine 6-phosphate. ATP + D-Glucosamine <=> ADP + D-Glucosamine 6-phosphate (R01961, EC 2.7.1.8). Catalysed by glucosamine kinase: CBR65_17800.
- Arachidonate <=> Phosphatidylcholine. Phosphatidylcholine + H2O <=> 1-Acyl-sn-glycero-3-phosphocholine + Arachidonate (R01317, EC 3.1.1.4). Catalysed by phospholipase A1/A2: CBR65_08650.
- Nicotinamide-beta-riboside <=> Nicotinamide D-ribonucleotide. Nicotinamide D-ribonucleotide + H2O <=> Nicotinamide-beta-riboside + Orthophosphate (R02323, EC 3.1.3.5). Catalysed by 5'-nucleotidase: CBR65_04425, CBR65_10570; 5'-nucleotidase / UDP-sugar diphosphatase: CBR65_12350.
- Nicotinamide D-ribonucleotide <=> NAD+. NAD+ + H2O <=> AMP + Nicotinamide D-ribonucleotide (R00103, EC 3.6.1.22, 3.6.1.9). Catalysed by NAD+ diphosphatase: CBR65_02930; nucleoside triphosphate diphosphatase: CBR65_21245.
- Nicotinamide D-ribonucleotide <=> NAD+. ATP + Nicotinamide D-ribonucleotide <=> Diphosphate + NAD+ (R00137, EC 2.7.7.18). Catalysed by nicotinate-nucleotide adenylyltransferase: CBR65_19005.
- Nicotinamide D-ribonucleotide <=> Nicotinate D-ribonucleotide. Nicotinamide D-ribonucleotide + H2O <=> Nicotinate D-ribonucleotide + Ammonia (R02322, EC 3.5.1.42). Catalysed by nicotinamide-nucleotide amidase: CBR65_21335.
- Deoxyuridine <=> dUMP. dUMP + H2O <=> Deoxyuridine + Orthophosphate (R02102, EC 3.1.3.5). Catalysed by 5'-nucleotidase: CBR65_04425, CBR65_10570; 5'-nucleotidase / UDP-sugar diphosphatase: CBR65_12350.
- Deoxyuridine <=> Uracil. Deoxyuridine + Orthophosphate <=> Uracil + 2-Deoxy-D-ribose 1-phosphate (R02484, EC 2.4.2.4). Catalysed by thymidine phosphorylase: CBR65_04120.
- (R)-S-Lactoylglutathione <=> Methylglyoxal. (R)-S-Lactoylglutathione <=> Glutathione + Methylglyoxal (R02530, EC 4.4.1.5). Catalysed by lactoylglutathione lyase: CBR65_07975.
- beta-D-Fructose 6-phosphate <=> alpha-D-Glucose 6-phosphate. alpha-D-Glucose 6-phosphate <=> beta-D-Fructose 6-phosphate (R02740, EC 5.3.1.9). Catalysed by glucose-6-phosphate isomerase: CBR65_07410.
- 3-Oxoacyl-[acyl-carrier protein] <=> (3R)-3-Hydroxyacyl-[acyl-carrier protein]. (3R)-3-Hydroxyacyl-[acyl-carrier protein] + NADP+ <=> 3-Oxoacyl-[acyl-carrier protein] + NADPH + H+ (R02767, EC 1.1.1.100). Catalysed by 3-oxoacyl-[acyl-carrier protein] reductase: CBR65_00130, fabG, CBR65_14740.
- (3R)-3-Hydroxyacyl-[acyl-carrier protein] <=> trans-2,3-Dehydroacyl-[acyl-carrier protein]. (3R)-3-Hydroxyacyl-[acyl-carrier protein] <=> trans-2,3-Dehydroacyl-[acyl-carrier protein] + H2O (R10208, EC 4.2.1.59). Catalysed by 3-hydroxyacyl-[acyl-carrier protein] dehydratase / trans-2-decenoyl-[acyl-carrier protein] isomerase: CBR65_18695; 3-hydroxyacyl-[acyl-carrier-protein] dehydratase: CBR65_07780, CBR65_14660.
- UDP-N-acetylmuramoyl-L-alanine <=> UDP-N-acetylmuramoyl-L-alanyl-D-glutamate. ATP + UDP-N-acetylmuramoyl-L-alanine + D-Glutamate <=> ADP + Orthophosphate + UDP-N-acetylmuramoyl-L-alanyl-D-glutamate (R02783, EC 6.3.2.9). Catalysed by UDP-N-acetylmuramoylalanine--D-glutamate ligase: CBR65_08265.
- UDP-N-acetylmuramoyl-L-alanyl-gamma-D-glutamyl-L-lysine <=> UDPMurNAc(oyl-L-Ala-D-gamma-Glu-L-Lys-D-Ala-D-Ala). ATP + UDP-N-acetylmuramoyl-L-alanyl-gamma-D-glutamyl-L-lysine + D-Alanyl-D-alanine <=> ADP + Orthophosphate + UDPMurNAc(oyl-L-Ala-D-gamma-Glu-L-Lys-D-Ala-D-Ala) (R04573, EC 6.3.2.10). Catalysed by UDP-N-acetylmuramoyl-tripeptide--D-alanyl-D-alanine ligase: CBR65_08275.
- UDPMurNAc(oyl-L-Ala-D-gamma-Glu-L-Lys-D-Ala-D-Ala) <=> MurAc(oyl-L-Ala-D-gamma-Glu-L-Lys-D-Ala-D-Ala)-diphospho-undecaprenol. UDPMurNAc(oyl-L-Ala-D-gamma-Glu-L-Lys-D-Ala-D-Ala) + di-trans,poly-cis-Undecaprenyl phosphate <=> UMP + MurAc(oyl-L-Ala-D-gamma-Glu-L-Lys-D-Ala-D-Ala)-diphospho-undecaprenol (R05629, EC 2.7.8.13). Catalysed by phospho-N-acetylmuramoyl-pentapeptide-transferase: CBR65_08270.
- MurAc(oyl-L-Ala-D-gamma-Glu-L-Lys-D-Ala-D-Ala)-diphospho-undecaprenol <=> Undecaprenyl-diphospho-N-acetylmuramoyl-(N-acetylglucosamine)-L-alanyl-gamma-D-glutamyl-L-lysyl-D-alanyl-D-alanine. MurAc(oyl-L-Ala-D-gamma-Glu-L-Lys-D-Ala-D-Ala)-diphospho-undecaprenol + UDP-N-acetyl-alpha-D-glucosamine <=> Undecaprenyl-diphospho-N-acetylmuramoyl-(N-acetylglucosamine)-L-alanyl-gamma-D-glutamyl-L-lysyl-D-alanyl-D-alanine + UDP (R05662, EC 2.4.1.227). Catalysed by UDP-N-acetylglucosamine--N-acetylmuramyl-(pentapeptide) pyrophosphoryl-undecaprenol N-acetylglucosamine transferase: CBR65_08255.
- XTP <=> Xanthosine 5'-phosphate. XTP + H2O <=> Xanthosine 5'-phosphate + Diphosphate (R02720, EC 3.6.1.66). Catalysed by XTP/dITP diphosphohydrolase: CBR65_11505.
- Pantetheine <=> Pantetheine 4'-phosphate. ATP + Pantetheine <=> ADP + Pantetheine 4'-phosphate (R02971, EC 2.7.1.33). Catalysed by type III pantothenate kinase: CBR65_09205.
- UDP-N-acetylmuramoyl-L-alanine <=> UDP-N-acetylmuramate. ATP + UDP-N-acetylmuramate + L-Alanine <=> ADP + Orthophosphate + UDP-N-acetylmuramoyl-L-alanine (R03193, EC 6.3.2.8). Catalysed by UDP-N-acetylmuramate--alanine ligase: CBR65_08250.
- Cyanate <=> Carbamate. Cyanate + H+ + HCO3- <=> CO2 + Carbamate (R03546, EC 4.2.1.104). Catalysed by cyanate lyase: CBR65_13800.
- Carbamate <=> Carbamoyl phosphate. ATP + Carbamate <=> ADP + Carbamoyl phosphate (R01395, EC 6.3.5.5). Catalysed by carbamoyl-phosphate synthase large subunit: carB; carbamoyl-phosphate synthase small subunit: CBR65_18670.
- L-Selenocysteine <=> L-Alanine + Hydrogen selenide. L-Selenocysteine + Reduced acceptor <=> Hydrogen selenide + L-Alanine + Acceptor (R03599, EC 4.4.1.16). Catalysed by cysteine desulfurase / selenocysteine lyase: CBR65_05590.
- Linoleate <=> Phosphatidylcholine. Phosphatidylcholine + H2O <=> 1-Acyl-sn-glycero-3-phosphocholine + Linoleate (R07064, EC 3.1.1.4). Catalysed by phospholipase A1/A2: CBR65_08650.
- Glutaminyl-tRNA <=> L-Glutamine. ATP + L-Glutamine + tRNA(Gln) <=> AMP + Diphosphate + Glutaminyl-tRNA (R03652, EC 6.1.1.18). Catalysed by glutaminyl-tRNA synthetase: CBR65_02130.
- 5,6-Dihydroxyindole <=> Indole-5,6-quinone. 2 5,6-Dihydroxyindole + Oxygen <=> 2 Indole-5,6-quinone + 2 H2O (R04884, EC 1.14.18.1). Catalysed by tyrosinase: CBR65_14155.
- Phylloquinone <=> Phylloquinol. Phylloquinone + NADH + H+ <=> Phylloquinol + NAD+ (R03816, EC 1.6.5.2). Catalysed by NAD(P)H dehydrogenase (quinone): CBR65_21850; NAD(P)H dehydrogenase (quinone): CBR65_21600.
- Glutaminyl-tRNA <=> L-Glutamyl-tRNA(Gln). Glutaminyl-tRNA + L-Glutamate + Orthophosphate + ADP <=> L-Glutamyl-tRNA(Gln) + L-Glutamine + ATP + H2O (R03905, EC 6.3.5.7). Catalysed by aspartyl-tRNA(Asn)/glutamyl-tRNA(Gln) amidotransferase subunit A: CBR65_20210; aspartyl-tRNA(Asn)/glutamyl-tRNA(Gln) amidotransferase subunit B: gatB (CBR65_20205); aspartyl-tRNA(Asn)/glutamyl-tRNA(Gln) amidotransferase subunit C: CBR65_20215.
- 3-Hydroxyisovaleryl-CoA <=> 3-Methylcrotonyl-CoA. 3-Hydroxyisovaleryl-CoA <=> 3-Methylcrotonyl-CoA + H2O (R04137, EC 4.2.1.17). Catalysed by 3-hydroxyacyl-CoA dehydrogenase / enoyl-CoA hydratase / 3-hydroxybutyryl-CoA epimerase: CBR65_10900; 3-hydroxyacyl-CoA dehydrogenase / enoyl-CoA hydratase / 3-hydroxybutyryl-CoA epimerase / enoyl-CoA isomerase: CBR65_02210.
- Globoside <=> alpha-D-Galactosyl-(1->4)-beta-D-galactosyl-(1->4)-beta-D-glucosyl-(1<->1)-ceramide. alpha-D-Galactosyl-(1->4)-beta-D-galactosyl-(1->4)-beta-D-glucosyl-(1<->1)-ceramide + N-Acetyl-D-galactosamine <=> Globoside + H2O (R04184, EC 3.2.1.52). Catalysed by hexosaminidase: CBR65_07215, CBR65_11735, CBR65_17630.
- alpha-D-Galactosyl-(1->4)-beta-D-galactosyl-(1->4)-beta-D-glucosyl-(1<->1)-ceramide <=> Lactosylceramide. alpha-D-Galactosyl-(1->4)-beta-D-galactosyl-(1->4)-beta-D-glucosyl-(1<->1)-ceramide + H2O <=> D-Galactose + Lactosylceramide (R03618, EC 3.2.1.22). Catalysed by alpha-galactosidase: CBR65_15165, CBR65_18810, CBR65_18855.
- (2S,3S)-3-Hydroxy-2-methylbutanoyl-CoA <=> 2-Methylacetoacetyl-CoA. (2S,3S)-3-Hydroxy-2-methylbutanoyl-CoA + NAD+ <=> 2-Methylacetoacetyl-CoA + NADH + H+ (R04203, EC 1.1.1.35). Catalysed by 3-hydroxyacyl-CoA dehydrogenase / enoyl-CoA hydratase / 3-hydroxybutyryl-CoA epimerase: CBR65_10900; 3-hydroxyacyl-CoA dehydrogenase / enoyl-CoA hydratase / 3-hydroxybutyryl-CoA epimerase / enoyl-CoA isomerase: CBR65_02210.
- (2S,3S)-3-Hydroxy-2-methylbutanoyl-CoA <=> 2-Methylbut-2-enoyl-CoA. (2S,3S)-3-Hydroxy-2-methylbutanoyl-CoA <=> 2-Methylbut-2-enoyl-CoA + H2O (R04204, EC 4.2.1.17). Catalysed by 3-hydroxyacyl-CoA dehydrogenase / enoyl-CoA hydratase / 3-hydroxybutyryl-CoA epimerase: CBR65_10900; 3-hydroxyacyl-CoA dehydrogenase / enoyl-CoA hydratase / 3-hydroxybutyryl-CoA epimerase / enoyl-CoA isomerase: CBR65_02210.
- 2-Methylbut-2-enoyl-CoA <=> (S)-2-Methylbutanoyl-CoA. (S)-2-Methylbutanoyl-CoA + Acceptor <=> 2-Methylbut-2-enoyl-CoA + Reduced acceptor (R03172, EC 1.3.8.7). Catalysed by acyl-CoA dehydrogenase: CBR65_09605.
- N-Acetyl-D-galactosaminyl-(N-acetylneuraminyl)-D-galactosyl-D-glucosylceramide <=> GM3. N-Acetyl-D-galactosaminyl-(N-acetylneuraminyl)-D-galactosyl-D-glucosylceramide + H2O <=> GM3 + N-Acetyl-D-galactosamine (R04586, EC 3.2.1.52). Catalysed by hexosaminidase: CBR65_07215, CBR65_11735, CBR65_17630.
- L-Selenocystathionine <=> Selenohomocysteine. L-Selenocystathionine + H2O <=> Selenohomocysteine + Ammonia + Pyruvate (R04941, EC 4.4.1.13). Catalysed by cysteine-S-conjugate beta-lyase: CBR65_04225.
- Selenohomocysteine <=> L-Selenomethionine. Selenohomocysteine + 5-Methyltetrahydropteroyltri-L-glutamate <=> L-Selenomethionine + Tetrahydropteroyltri-L-glutamate (R09365, EC 2.1.1.13, 2.1.1.14). Catalysed by 5-methyltetrahydrofolate--homocysteine methyltransferase: CBR65_06225; 5-methyltetrahydropteroyltriglutamate--homocysteine methyltransferase: CBR65_06605.
- L-Selenomethionine <=> Selenomethionyl-tRNA(Met). ATP + L-Selenomethionine + tRNA(Met) <=> AMP + Diphosphate + Selenomethionyl-tRNA(Met) (R04773, EC 6.1.1.10). Catalysed by methionyl-tRNA synthetase: metG (CBR65_21465).
- D-Urobilinogen <=> Bilirubin beta-diglucuronide. Bilirubin beta-diglucuronide + 2 H2O + 3 Reduced acceptor <=> D-Urobilinogen + 2 D-Glucuronate + 3 Acceptor (R04979, EC 3.2.1.31). Catalysed by beta-glucuronidase: CBR65_15900.
- GA2 <=> Lactosylceramide. GA2 + H2O <=> Lactosylceramide + N-Acetyl-D-galactosamine (R03492, EC 3.2.1.52). Catalysed by hexosaminidase: CBR65_07215, CBR65_11735, CBR65_17630.
- trans-3-Chloroallyl aldehyde <=> trans-3-Chloro-2-propene-1-ol. trans-3-Chloro-2-propene-1-ol + NAD+ <=> trans-3-Chloroallyl aldehyde + NADH + H+ (R05233, EC 1.1.1.1). Catalysed by S-(hydroxymethyl)glutathione dehydrogenase / alcohol dehydrogenase: CBR65_17075.
- cis-3-Chloroallyl aldehyde <=> cis-3-Chloro-2-propene-1-ol. cis-3-Chloro-2-propene-1-ol + NAD+ <=> cis-3-Chloroallyl aldehyde + NADH + H+ (R05234, EC 1.1.1.1). Catalysed by S-(hydroxymethyl)glutathione dehydrogenase / alcohol dehydrogenase: CBR65_17075.
- cis-2-Chloro-4-carboxymethylenebut-2-en-1,4-olide <=> 2-Chloromaleylacetate. cis-2-Chloro-4-carboxymethylenebut-2-en-1,4-olide + H2O <=> 2-Chloromaleylacetate (R05511, EC 3.1.1.45). Catalysed by carboxymethylenebutenolidase: CBR65_03050.
- 1-(1-Alkenyl)-sn-glycero-3-phosphoethanolamine <=> O-1-Alk-1-enyl-2-acyl-sn-glycero-3-phosphoethanolamine. O-1-Alk-1-enyl-2-acyl-sn-glycero-3-phosphoethanolamine + H2O <=> 1-(1-Alkenyl)-sn-glycero-3-phosphoethanolamine + Carboxylate (R07379, EC 3.1.1.4). Catalysed by phospholipase A1/A2: CBR65_08650.
- 4-Fluoromuconolactone <=> 2-Maleylacetate. 4-Fluoromuconolactone + H2O <=> 2-Maleylacetate + Hydrofluoric acid (R08121, EC 3.1.1.45). Catalysed by carboxymethylenebutenolidase: CBR65_03050.
- Linamarin <=> Acetone cyanohydrin. Linamarin + H2O <=> Acetone cyanohydrin + beta-D-Glucose (R10040, EC 3.2.1.21). Catalysed by beta-glucosidase: CBR65_06385, CBR65_06390, CBR65_08560, CBR65_11860, CBR65_12670, CBR65_19890.
- 2-Dehydro-3-deoxy-L-fuconate <=> 2,4-Diketo-3-deoxy-L-fuconate. 2-Dehydro-3-deoxy-L-fuconate + NAD+ <=> 2,4-Diketo-3-deoxy-L-fuconate + NADH + H+ (R10690, EC 1.1.1.434). Catalysed by 2-dehydro-3-deoxy-L-fuconate 4-dehydrogenase: CBR65_08570.
- (S)-2-Aminobutanoate <=> 2-Oxobutanoate. (S)-2-Aminobutanoate + 2-Oxoglutarate <=> 2-Oxobutanoate + L-Glutamate (R10991, EC 2.6.1.42). Catalysed by branched-chain amino acid aminotransferase: CBR65_16195.
- (S)-2-Aminobutanoate <=> gamma-L-Glutamyl-L-2-aminobutyrate. ATP + L-Glutamate + (S)-2-Aminobutanoate <=> ADP + Orthophosphate + gamma-L-Glutamyl-L-2-aminobutyrate (R10993, EC 6.3.2.2). Catalysed by glutamate---cysteine ligase: CBR65_16010.
- gamma-L-Glutamyl-L-2-aminobutyrate <=> Ophthalmate. ATP + gamma-L-Glutamyl-L-2-aminobutyrate + Glycine <=> ADP + Orthophosphate + Ophthalmate (R10994, EC 6.3.2.3). Catalysed by glutathione synthase: CBR65_11590.
- Oxamate <=> Oxalate. Oxamate + H2O <=> Oxalate + Ammonia (R11617, EC 3.5.1.126). Catalysed by oxamate amidohydrolase: CBR65_01565.
- H. pylori KDO2-lipid IVA <=> Stearoyl-KDO2-lipid IVA. Octadecanoyl-[acyl-carrier protein] + H. pylori KDO2-lipid IVA <=> Stearoyl-KDO2-lipid IVA + Acyl-carrier protein (R12193, EC 2.3.1.-). Catalysed by Kdo2-lipid IVA lauroyltransferase/acyltransferase: CBR65_06625, CBR65_13585, CBR65_20995.
- Acyl-[acyl-carrier protein] <=> Acyl phosphate. Acyl-[acyl-carrier protein] + Orthophosphate <=> Acyl phosphate + Acyl-carrier protein (R12240, EC 2.3.1.274). Catalysed by phosphate acyltransferase: CBR65_02095.
- Daidzin <=> Daidzein. Daidzin + H2O <=> Daidzein + beta-D-Glucose (R13051, EC 3.2.1.21). Catalysed by beta-glucosidase: CBR65_06385, CBR65_06390, CBR65_08560, CBR65_11860, CBR65_12670, CBR65_19890.
- Acyl-[acyl-carrier protein] + Malonyl-[acyl-carrier protein] <=> 3-Oxoacyl-[acyl-carrier protein] + CO2 + Acyl-carrier protein (R02768, EC 2.3.1.179, 2.3.1.41). Catalysed by 3-oxoacyl-[acyl-carrier-protein] synthase I: CBR65_00815, CBR65_03345, CBR65_12060, CBR65_12570, CBR65_13720, CBR65_14650, CBR65_18690; 3-oxoacyl-[acyl-carrier-protein] synthase II: CBR65_02115, CBR65_11815, CBR65_14745.

## Other genes on the map
- CBR65_08030: cytochrome-c oxidase, cbb3-type subunit I [K00404; EC 7.1.1.9]
- CBR65_08025: cytochrome-c oxidase, cbb3-type subunit II [K00405]
- CBR65_08015: cytochrome-c oxidase, cbb3-type subunit III [K00406]
- CBR65_08020: CcoQ/FixQ family Cbb3-type cytochrome c oxidase assembly chaperone [K00407]
- CBR65_20365: ubiquinol-cytochrome c reductase iron-sulfur subunit [K00411; EC 7.1.1.8]
- CBR65_20370: ubiquinol-cytochrome C reductase [K00412]
- CBR65_13905: F0F1 ATP synthase subunit A [K02108]
- CBR65_13915: F0F1 ATP synthase subunit B [K02109]
- CBR65_13910: F0F1 ATP synthase subunit C [K02110]
- CBR65_13925: F0F1 ATP synthase subunit alpha [K02111; EC 7.1.2.2, 7.2.2.1]
- CBR65_13935: F0F1 ATP synthase subunit beta [K02112; EC 7.1.2.2, 7.2.2.1]
- CBR65_13920: F0F1 ATP synthase subunit delta [K02113]
- CBR65_13940: F0F1 ATP synthase subunit epsilon [K02114]
- CBR65_13930: F0F1 ATP synthase subunit gamma [K02115]
- CBR65_13300: cytochrome c oxidase assembly protein [K02258]
- CBR65_13305: cytochrome c oxidase subunit I [K02274; EC 7.1.1.9]
- CBR65_13310: cytochrome c oxidase subunit II [K02275; EC 7.1.1.9]
- CBR65_15315: cytochrome c oxidase subunit II [K02275; EC 7.1.1.9]
- CBR65_13295: cytochrome c oxidase subunit 3 [K02276; EC 7.1.1.9]
- CBR65_07310: lipopolysaccharide heptosyltransferase I [K02841; EC 2.4.99.23]
- CBR65_16200: lipopolysaccharide heptosyltransferase II [K02843; EC 2.4.99.24]
- CBR65_16210: hypothetical protein [K02844; EC 2.4.1.-]
- CBR65_16205: lipopolysaccharide core heptose(I) kinase RfaP [K02848; EC 2.7.1.235]
- CBR65_08285: cell division protein [K03587; EC 3.4.16.4]
- CBR65_21645: monofunctional biosynthetic peptidoglycan transglycosylase [K03814; EC 2.4.99.28]
- CBR65_08870: FAD-dependent oxidoreductase [K03885; EC 1.6.5.9]
- CBR65_17305: penicillin-binding protein 1B [K05365; EC 2.4.99.28, 3.4.16.4]
- CBR65_16285: peptidase [K05366; EC 2.4.99.28, 3.4.16.4]
- CBR65_10850: penicillin-binding protein 1C [K05367; EC 2.4.99.28]
- CBR65_19020: penicillin-binding protein 2 [K05515; EC 3.4.16.4]
- CBR65_19040: serine-type D-Ala-D-Ala carboxypeptidase [K07258; EC 3.4.16.4]
- CBR65_06110: hypothetical protein [K08738]
- CBR65_15310: cytochrome c oxidase subunit I [K15408; EC 7.1.1.9]
- CBR65_01005: hypothetical protein [K24843]

This pathway is Metabolic pathways - Cellvibrio sp. PSBB006.
KEGG pathway cell01100

## Modules complete in this genome
- Valine/isoleucine biosynthesis, pyruvate => valine / 2-oxobutanoate => isoleucine (M00019)
- Serine biosynthesis, glycerate-3P => serine (M00020)
- Shikimate pathway, phosphoenolpyruvate + erythrose-4P => chorismate (M00022)
- Tryptophan biosynthesis, chorismate => tryptophan (M00023)
- Tetrahydrofolate biosynthesis, GTP => THF (M00126)
- Histidine biosynthesis, PRPP => histidine (M00026)
- Ornithine biosynthesis, glutamate => ornithine (M00028)
- Adenine ribonucleotide biosynthesis, IMP => ADP,ATP (M00049)
- Guanine ribonucleotide biosynthesis, IMP => GDP,GTP (M00050)
- Pyrimidine ribonucleotide biosynthesis, UMP => UDP/UTP,CDP/CTP (M00052)
- Cytochrome c oxidase, cbb3-type (M00156)
- Ectoine biosynthesis, aspartate => ectoine (M00033)
- Deoxyribonucleotide biosynthesis, ADP/GDP/CDP/UDP => dATP/dGTP/dCTP/dUTP (M00053)
- beta-Oxidation, acyl-CoA synthesis (M00086)
- Glucuronate degradation, glucuronate => pyruvate + glyceraldehyde-3P (M00061)
- CMP-KDO biosynthesis, ribulose-5P => CMP-KDO (M00063)
- Succinate dehydrogenase, prokaryotes (M00149)
- Citrate cycle, first carbon oxidation, oxaloacetate => 2-oxoglutarate (M00010)
- Citrate cycle, second carbon oxidation, 2-oxoglutarate => oxaloacetate (M00011)
- Glycolysis, core module involving three-carbon compounds (M00002)
- Pentose phosphate pathway (Pentose phosphate cycle) (M00004)
- PRPP biosynthesis, ribose-5P => PRPP (M00005)
- Pentose phosphate pathway, oxidative phase, glucose-6P => ribulose-5P (M00006)
- NAD biosynthesis, aspartate => quinolinate => NAD (M00115)
- Ubiquinone biosynthesis, prokaryotes, chorismate (+ polyprenyl-PP) => ubiquinol (M00117)
- Glutathione biosynthesis, glutamate => glutathione (M00118)
- Pentose phosphate pathway, non-oxidative phase, fructose-6P => ribose-5P (M00007)
- Entner-Doudoroff pathway, glucose-6P => glyceraldehyde-3P + pyruvate (M00008)
- Citrate cycle (TCA cycle, Krebs cycle) (M00009)
- Proline biosynthesis, glutamate => proline (M00015)
- Lysine biosynthesis, succinyl-DAP pathway, aspartate => lysine (M00016)
- Threonine biosynthesis, aspartate => homoserine => threonine (M00018)
- Coenzyme A biosynthesis, pantothenate => CoA (M00120)
- Heme biosynthesis, plants and bacteria, glutamate => heme (M00121)
- Biotin biosynthesis, pimeloyl-ACP/CoA => biotin (M00123)
- Assimilatory sulfate reduction, sulfate => H2S (M00176)
- Cytochrome c oxidase, prokaryotes (M00155)
- UDP-Glc biosynthesis, Glc => UDP-Glc (M00549)
- Glycine cleavage system (M00621)
- Galactose degradation, Leloir pathway, galactose => alpha-D-glucose-1P (M00632)
- UDP-Gal biosynthesis, Gal => UDP-Gal (M00554)
- Dissimilatory nitrate reduction, nitrate => ammonia (M00530)
- Trehalose biosynthesis, D-glucose-1P => trehalose (M00565)
- Isoleucine biosynthesis, threonine => 2-oxobutanoate => isoleucine (M00570)
- F-type ATPase, prokaryotes and chloroplasts (M00157)
- Leucine biosynthesis, 2-oxoisovalerate => 2-oxoisocaproate (M00432)
- Fatty acid biosynthesis, initiation (M00082)
- Fatty acid biosynthesis, elongation (M00083)
- CAM (Crassulacean acid metabolism), dark (M00168)
- Pyruvate oxidation, pyruvate => acetyl-CoA (M00307)
- beta-Oxidation (M00087)
- Phosphatidylethanolamine (PE) biosynthesis, PA => PS => PE (M00093)
- Arginine biosynthesis, ornithine => arginine (M00844)
- Siroheme biosynthesis, glutamyl-tRNA => siroheme (M00846)
- Glycogen degradation, glycogen => glucose-6P (M00855)
- dTDP-L-Rha biosynthesis, Glc-1P => dTDP-L-Rha (M00793)
- Glycogen biosynthesis, glucose-1P => glycogen/starch (M00854)
- Lipoic acid biosynthesis, plants and bacteria, octanoyl-ACP => dihydrolipoyl-E2/H (M00881)
- Molybdenum cofactor biosynthesis, GTP => molybdenum cofactor (M00880)
- Guanine ribonucleotide degradation, GMP => Urate (M00959)
- UDP-GlcNAc biosynthesis, prokaryotes, Fru-6P => UDP-GlcNAc (M00909)
- Adenine ribonucleotide degradation, AMP => Urate (M00958)
- Ubiquinone biosynthesis, O2-independent, prokaryotes, chorismate (+ polyprenyl-PP) => ubiquinol (M00989)
- UDP-MurNAc biosynthesis, Fru-6P => UDP-MurNAc (M00995)
- GDP-L-Fuc biosynthesis, GDP-Man => GDP-L-Fuc (M01016)
- UDP-GlcA/GalA biosynthesis, UDP-Glc => UDP-GlcA => UDP-GalA (M00999)
- UDP-QuiNAc biosynthesis, UDP-GlcNAc => UDP-QuiNAc (M01009)
- UDP-MurNAc biosynthesis, anhMurNAc => UDP-MurNAc (M00996)
- GDP-Man biosynthesis, Fru-6P => GDP-Man (M01000)
